One subsystem of 2702.497 (emmamglass/bacterialvaginosis_interactions), a genome-scale metabolic model of Gardnerella vaginalis: 3 reactions and 4 genes.
The model file names no subsystems; reactions are grouped by the subsystem or pathway that their identifiers have in BiGG, VMH, KEGG or MetaCyc, so a group may be only a fragment of its pathway.
The model names genes by KEGG entries, such as bbag:E1O_12680. These are probably homologs, not this organism's own genes.

reaction | equation | compartment | EC | gene rule | PMID
D-Mannose 6-phosphate 1,6-phosphomutase | D-Mannose1-phosphate <-> D-mannose-6-phosphate | cytosol | 5.4.2.8 | bbag:E1O_12680 or fsl:EJO69_03760 | -
D-Fructose 1-phosphate D-glyceraldehyde-3-phosphate-lyase | D-fructose-1-phosphate <-> D-Glyceraldehyde + Glycerone-phosphate | cytosol | 4.1.2.13 | gva:HMPREF0424_0114 | -
Protein-N(pai)-phosphohistidine:sugar N(pai)-phosphotransferase | D-Mannitol + Protein N-pros-phosphohistidine <-> 1-O-phosphonato-D-mannitol + Protein histidine | cytosol | 2.7.1.69 | dat:HRM2_08670 | -

Genes: bbag:E1O_12680, fsl:EJO69_03760, gva:HMPREF0424_0114, dat:HRM2_08670

Subsystem: Fructose and mannose metabolism